Porphyrin and chlorophyll metabolism in an organism or community that the file does not name
Subsystem of Vibrionaceae_NWS_MAG_00017__testmultiplegenomes_RAST_fbamodel_SEED_model (TheMEMOLab/SalmonMicrobialGenomeAtlas_SMGA), a genome-scale metabolic model of an organism or community that the file does not name. It holds 22 reactions and 16 genes.
The model file names no subsystems; reactions are grouped by the subsystem or pathway that their identifiers have in BiGG, VMH, KEGG or MetaCyc, so a group may be only a fragment of its pathway.

1. Uroporphyrinogen I carboxy-lyase, EC 4.1.1.37
   4 H+ + UroporphyrinogenI → 4 CO2 + CoproporphyrinogenI  (cytosol_0)
   Genes: Vibrionaceae_NWS_MAG_00017__testmultiplegenomes.RAST.CDS.1297

2. ATP:cob(I)yrinic acid-a,c-diamide Cobeta-adenosyltransferase, EC 2.5.1.17
   ATP + H+ + Cob(I)yrinate diamide → Triphosphate + Adenosyl cobyrinate diamide  (cytosol_0)
   Genes: Vibrionaceae_NWS_MAG_00017__testmultiplegenomes.RAST.CDS.1947

3. adenosylcobyric acid synthase (glutamine-hydrolysing), EC 6.3.5.10
   4 H2O + 4 ATP + 4 L-Glutamine + Adenosyl cobyrinate diamide → 4 ADP + 4 Phosphate + 4 L-Glutamate + 4 H+ + Adenosylcobyric acid  (cytosol_0)
   Genes: Vibrionaceae_NWS_MAG_00017__testmultiplegenomes.RAST.CDS.444 or Vibrionaceae_NWS_MAG_00017__testmultiplegenomes.RAST.CDS.587

4. 5 aminolevulinate hydro lyase adding 5 aminolevulinate and cyclizing porphobilinogen forming, EC 4.2.1.24
   2 5-Aminolevulinate → 2 H2O + H+ + Porphobilinogen  (cytosol_0)
   Genes: Vibrionaceae_NWS_MAG_00017__testmultiplegenomes.RAST.CDS.1916 or Vibrionaceae_NWS_MAG_00017__testmultiplegenomes.RAST.CDS.1180

5. porphobilinogen 4 2 carboxyethyl 3 carboxymethylpyrrol 2 ylmethyltransferase hydrolysing, EC 2.5.1.61, 4.3.1.8
   H2O + 4 Porphobilinogen → 4 NH3 + Hydroxymethylbilane  (cytosol_0)
   Genes: Vibrionaceae_NWS_MAG_00017__testmultiplegenomes.RAST.CDS.1188

6. Hydroxymethylbilane hydro-lyase(cyclizing), EC 4.2.1.75
   Hydroxymethylbilane ⇌ H2O + UroporphyrinogenIII  (cytosol_0)
   Genes: Vibrionaceae_NWS_MAG_00017__testmultiplegenomes.RAST.CDS.1187

7. Uroporphyrinogen-III carboxy-lyase, EC 4.1.1.37
   4 H+ + UroporphyrinogenIII → 4 CO2 + CoproporphyrinogenIII  (cytosol_0)
   Genes: Vibrionaceae_NWS_MAG_00017__testmultiplegenomes.RAST.CDS.1297

8. coproporphyrinogen III S adenosyl L methionine oxidoreductasedecarboxylating, EC 1.3.98.3, 1.3.99.22
   2 S-Adenosyl-L-methionine + CoproporphyrinogenIII → 2 CO2 + 2 L-Methionine + ProtoporphyrinogenIX + 2 5'-Deoxyadenosine  (cytosol_0)
   Genes: Vibrionaceae_NWS_MAG_00017__testmultiplegenomes.RAST.CDS.3294

9. Coproporphyrinogen:oxygen oxidoreductase(decarboxylating), EC 1.3.3.3
   O2 + 2 H+ + CoproporphyrinogenIII → 2 H2O + 2 CO2 + ProtoporphyrinogenIX  (cytosol_0)
   Genes: Vibrionaceae_NWS_MAG_00017__testmultiplegenomes.RAST.CDS.2680

10. S-Adenosyl-L-methionine:uroporphyrin-III C-methyltransferase, EC 1.3.1.76
   NAD + Precorrin 2 ⇌ NADH + 2 H+ + Sirohydrochlorin  (cytosol_0)
   Genes: Vibrionaceae_NWS_MAG_00017__testmultiplegenomes.RAST.CDS.1563

11. S-Adenosyl-L-methionine:uroporphyrin-III C-methyltransferase, EC 4.99.1.4
   2 H+ + Siroheme ⇌ Sirohydrochlorin + Fe2+  (cytosol_0)
   Genes: Vibrionaceae_NWS_MAG_00017__testmultiplegenomes.RAST.CDS.1563

12. protoheme ferro lyase protoporphyrin forming, EC 4.99.1.1
   Protoporphyrin + Fe2+ ⇌ Heme + 2 H+  (cytosol_0)
   Genes: Vibrionaceae_NWS_MAG_00017__testmultiplegenomes.RAST.CDS.3144

13. protoheme IX farnesyltransferase, EC 2.5.1.-
   H2O + Heme + Farnesyldiphosphate → PPi + H+ + hemeO  (cytosol_0)
   Genes: Vibrionaceae_NWS_MAG_00017__testmultiplegenomes.RAST.CDS.1462 or Vibrionaceae_NWS_MAG_00017__testmultiplegenomes.RAST.CDS.2106

14. (S)-4-Amino-5-oxopentanoate 4,5-aminomutase, EC 5.4.3.8
   5-Aminolevulinate ⇌ L-Glutamate1-semialdehyde  (cytosol_0)
   Genes: Vibrionaceae_NWS_MAG_00017__testmultiplegenomes.RAST.CDS.2582

15. ATP:cobinamide Cobeta-adenosyltransferase, EC 2.5.1.17
   ATP + H+ + Cobinamide → Triphosphate + Adenosyl cobinamide  (cytosol_0)
   Genes: Vibrionaceae_NWS_MAG_00017__testmultiplegenomes.RAST.CDS.1947

16. Adenosyl cobinamide kinase, EC 2.7.1.156
   ATP + Adenosyl cobinamide → ADP + H+ + Adenosyl cobinamide phosphate  (cytosol_0)
   Genes: Vibrionaceae_NWS_MAG_00017__testmultiplegenomes.RAST.CDS.1843

17. Adenosyl cobinamide phosphate guanyltransferase, EC 2.7.7.62
   Adenosyl cobinamide phosphate + GTP → Adenosylcobinamide-GDP + H+ + PPi  (cytosol_0)
   Genes: unknown gene

18. Adenosylcobalamin 5'-phosphate synthase, EC 2.7.8.26
   alpha-Ribazole + Adenosylcobinamide-GDP → GMP + Calomide + H+  (cytosol_0)
   Genes: unknown gene

19. rxn04413, EC 2.7.1.156
   GTP + Adenosyl cobinamide → GDP + H+ + Adenosyl cobinamide phosphate  (cytosol_0)
   Genes: Vibrionaceae_NWS_MAG_00017__testmultiplegenomes.RAST.CDS.1843

20. ATP:cob(I)alamin Co-beta-adenosyltransferase, EC 2.5.1.17
   ATP + Cbl → Calomide + Triphosphate  (cytosol_0)
   Genes: Vibrionaceae_NWS_MAG_00017__testmultiplegenomes.RAST.CDS.1947

21. Nicotinate nucleotide dimethylbenzimidazole phospho D ribosyltransferase, EC 2.4.2.21
   Dimethylbenzimidazole + Nicotinate ribonucleotide → alpha-Ribazole 5'-phosphate + H+ + Niacin  (cytosol_0)
   Genes: unknown gene

22. alpha-ribazole 5-phosphate phosphatase, EC 3.1.3.73
   alpha-Ribazole 5'-phosphate + H2O → Phosphate + alpha-Ribazole  (cytosol_0)
   Genes: unknown gene

Genes: Vibrionaceae_NWS_MAG_00017__testmultiplegenomes.RAST.CDS.3144, Vibrionaceae_NWS_MAG_00017__testmultiplegenomes.RAST.CDS.1297, Vibrionaceae_NWS_MAG_00017__testmultiplegenomes.RAST.CDS.1188, Vibrionaceae_NWS_MAG_00017__testmultiplegenomes.RAST.CDS.1187, Vibrionaceae_NWS_MAG_00017__testmultiplegenomes.RAST.CDS.1947, Vibrionaceae_NWS_MAG_00017__testmultiplegenomes.RAST.CDS.1462, Vibrionaceae_NWS_MAG_00017__testmultiplegenomes.RAST.CDS.2106, Vibrionaceae_NWS_MAG_00017__testmultiplegenomes.RAST.CDS.1916, Vibrionaceae_NWS_MAG_00017__testmultiplegenomes.RAST.CDS.1180, Vibrionaceae_NWS_MAG_00017__testmultiplegenomes.RAST.CDS.1563, Vibrionaceae_NWS_MAG_00017__testmultiplegenomes.RAST.CDS.1843, Vibrionaceae_NWS_MAG_00017__testmultiplegenomes.RAST.CDS.2582, Vibrionaceae_NWS_MAG_00017__testmultiplegenomes.RAST.CDS.444, Vibrionaceae_NWS_MAG_00017__testmultiplegenomes.RAST.CDS.587, Vibrionaceae_NWS_MAG_00017__testmultiplegenomes.RAST.CDS.3294, Vibrionaceae_NWS_MAG_00017__testmultiplegenomes.RAST.CDS.2680